A KEGG organism pathway
Organism: Shewanella baltica OS117 (Prokaryotes > Bacteria > other Gammaproteobacteria > Shewanella)
The steps and any description are KEGG's general ones. This genome's genes are matched to them by orthology.

Reactions:
* L-Selenocysteine => L-Alanine + Hydrogen selenide. L-Selenocysteine + Reduced acceptor <=> Hydrogen selenide + L-Alanine + Acceptor (R03599, EC 4.4.1.16). Catalysed by cysteine desulfurase / selenocysteine lyase: Sbal117_0879.
* Hydrogen selenide => Selenophosphoric acid. ATP + Hydrogen selenide + H2O <=> AMP + Selenophosphoric acid + Orthophosphate (R03595, EC 2.7.9.3). Catalysed by selenide, water dikinase: Sbal117_4350.
* Selenate => Adenylyl selenate. ATP + Selenate <=> Diphosphate + Adenylyl selenate (R04929, EC 2.7.7.4). Catalysed by sulfate adenylyltransferase subunit 1: Sbal117_3547; sulfate adenylyltransferase subunit 2: Sbal117_3548.
* L-Selenocysteine => L-Selenocystathionine. O-Phosphorylhomoserine + L-Selenocysteine <=> L-Selenocystathionine + Orthophosphate (R04944, EC 2.5.1.48). Catalysed by cystathionine gamma-synthase: Sbal117_3933.
* L-Selenocystathionine => Selenohomocysteine. L-Selenocystathionine + H2O <=> Selenohomocysteine + Ammonia + Pyruvate (R04941, EC 4.4.1.13). Catalysed by cysteine-S-conjugate beta-lyase: Sbal117_1955.
* Selenohomocysteine => L-Selenomethionine. Selenohomocysteine + 5-Methyltetrahydropteroyltri-L-glutamate <=> L-Selenomethionine + Tetrahydropteroyltri-L-glutamate (R09365, EC 2.1.1.13, 2.1.1.14). Catalysed by 5-methyltetrahydrofolate--homocysteine methyltransferase: Sbal117_3507; 5-methyltetrahydropteroyltriglutamate--homocysteine methyltransferase: Sbal117_3273, Sbal117_0807.
* L-Selenomethionine => Methaneselenol. L-Selenomethionine + H2O <=> Methaneselenol + Ammonia + 2-Oxobutanoate (R04770, EC 4.4.1.11). Catalysed by methionine-gamma-lyase: Sbal117_1735, Sbal117_0415.
* L-Selenomethionine => Selenomethionyl-tRNA(Met). ATP + L-Selenomethionine + tRNA(Met) <=> AMP + Diphosphate + Selenomethionyl-tRNA(Met) (R04773, EC 6.1.1.10). Catalysed by methionyl-tRNA synthetase: Sbal117_2601.
* L-Selenocysteine => L-Selenocystathionine. O-Succinyl-L-homoserine + L-Selenocysteine <=> L-Selenocystathionine + Succinate (R04946, EC 2.5.1.48). Catalysed by cystathionine gamma-synthase: Sbal117_3933.
* Selenite => Hydrogen selenide. Hydrogen selenide + 3 NADP+ + 3 H2O <=> Selenite + 3 NADPH + 5 H+ (R03596, EC 1.8.1.9). Catalysed by thioredoxin reductase (NADPH): Sbal117_2266.
* Methylselenic acid => Methaneselenol. 2 NADPH + 2 H+ + Methylselenic acid <=> 2 NADP+ + 2 H2O + Methaneselenol (R09372, EC 1.8.1.9). Catalysed by thioredoxin reductase (NADPH): Sbal117_2266.

Compounds on the reference map, across all species:
Protein; L-Alanine; Hydrogen selenide; Dimethyl selenide; Selenophosphoric acid; L-Selenomethionine; Selenomethionyl-tRNA(Met); Selenite; Adenylyl selenate; L-Selenocysteine; Se-Methyl-L-selenocysteine; Se-Methylselenomethionine; gamma-Glutamyl-Se-methylselenocysteine; Selenate; Selenohomocysteine; L-Selenocystathionine; Methaneselenol; L-Seryl-tRNA(Sec); L-Selenocysteinyl-tRNA(Sec); O-Phosphoseryl-tRNA(Sec); Selenodiglutathione; Glutathioselenol; Trimethylselenonium; 1-Methylseleno-N-acetyl-D-galactosamine; Methylselenic acid; Methylselenopyruvate; Methylselenocysteine Se-oxide

Name of this pathway: Selenocompound metabolism - Shewanella baltica OS117
KEGG pathway sbs00450
Class: Metabolism > Metabolism of other amino acids
